One subsystem of bigg_example (MGXlab/DNNGIOR), a genome-scale metabolic model of Helicobacter pylori UM084: 16 reactions and 4 genes.
The model file names no subsystems; reactions are grouped by the subsystem or pathway that their identifiers have in BiGG, VMH, KEGG or MetaCyc, so a group may be only a fragment of its pathway.

reaction | equation | compartment | EC | gene rule | PMID
Acyl-(acyl carrier protein):phosphate acyltransferase (C12:0) | Dodecanoyl-ACP (n-C12:0ACP) + H+ + Phosphate → Acyl carrier protein + Dodecanoly-phosphate (n-C12:0) | cytosol | - | fig_1355530_3_peg_87_N203_00410 | -
Acyl-(acyl carrier protein):phosphate acyltransferase (C14:1) | H+ + Phosphate + Cis-tetradec-7-enoyl-[acyl-carrier protein] (n-C14:1) → Acyl carrier protein + Tetradecanoyl-phosphate (n-C14:1) | cytosol | - | fig_1355530_3_peg_87_N203_00410 | -
Acyl-(acyl carrier protein):phosphate acyltransferase (C16:1) | H+ + Cis-hexadec-9-enoyl-[acyl-carrier protein] (n-C16:1) + Phosphate → Acyl carrier protein + Hexadecanoyl-phosphate (n-C16:1) | cytosol | - | fig_1355530_3_peg_87_N203_00410 | -
Acyl-phosphate:glycerol-3-phosphate acyltransferase (C16:1) | Glycerol 3-phosphate + Hexadecanoyl-phosphate (n-C16:1) → 1-hexadec-9-enoyl-sn-glycerol 3-phosphate + H+ + Phosphate | cytosol | - | fig_1355530_3_peg_1033_N203_02095 | -
Glycerol 3 phosphate dehydrogenase  NAD | Dihydroxyacetone phosphate + H+ + NADH ⇌ Glycerol 3-phosphate + NAD+ | cytosol | 1.1.1.8, 1.1.1.94 | fig_1355530_3_peg_173_N203_05380 | -
Glycerol-3-phosphate acyltransferase (C12:0) | Dodecanoyl-ACP (n-C12:0ACP) + Glycerol 3-phosphate → 1-dodecanoyl-sn-glycerol 3-phosphate + Acyl carrier protein | cytosol | 2.3.1.15 | fig_1355530_3_peg_87_N203_00410 | -
Glycerol-3-phosphate acyltransferase (C16:1) | Glycerol 3-phosphate + Cis-hexadec-9-enoyl-[acyl-carrier protein] (n-C16:1) → 1-hexadec-9-enoyl-sn-glycerol 3-phosphate + Acyl carrier protein | cytosol | 2.3.1.15 | fig_1355530_3_peg_87_N203_00410 | -
Phospholipase A1 (phosphatidylethanolamine, n-C12:0) (periplasm) | H2O + Phosphatidylethanolamine (didodecanoyl, n-C12:0) → 2-Acyl-sn-glycero-3-phosphoethanolamine (n-C12:0) + Dodecanoate (n-C12:0) + H+ | periplasm | - | fig_1355530_3_peg_1332_N203_03510 | -
Phospholipase A1 (phosphatidylethanolamine, n-C14:0) (periplasm) | H2O + Phosphatidylethanolamine (ditetradecanoyl, n-C14:0) → 2-Acyl-sn-glycero-3-phosphoethanolamine (n-C14:0) + H+ + Tetradecanoate (n-C14:0) | periplasm | - | fig_1355530_3_peg_1332_N203_03510 | -
Phospholipase A1 (phosphatidylethanolamine, n-C16:1) (periplasm) | H2O + Phosphatidylethanolamine (dihexadec-9enoyl, n-C16:1) → 2-Acyl-sn-glycero-3-phosphoethanolamine (n-C16:1) + H+ + Hexadecenoate (n-C16:1) | periplasm | - | fig_1355530_3_peg_1332_N203_03510 | -
Phospholipase A1 (phosphatidylglycerol, n-C12:0) (periplasm) | H2O + Phosphatidylglycerol (didodecanoyl, n-C12:0) → 2-Acyl-sn-glycero-3-phosphoglycerol (n-C12:0) + Dodecanoate (n-C12:0) + H+ | periplasm | - | fig_1355530_3_peg_1332_N203_03510 | -
Phospholipase A1 (phosphatidylglycerol, n-C14:1) (periplasm) | H2O + Phosphatidylglycerol (ditetradec-7-enoyl, n-C14:1) → 2-Acyl-sn-glycero-3-phosphoglycerol (n-C14:1) + H+ + Tetradecenoate (n-C14:1) | periplasm | - | fig_1355530_3_peg_1332_N203_03510 | -
Phospholipase A1 (phosphatidylglycerol, n-C16:1) (periplasm) | H2O + Phosphatidylglycerol (dihexadec-9-enoyl, n-C16:1) → 2-Acyl-sn-glycero-3-phosphoglycerol (n-C16:1) + H+ + Hexadecenoate (n-C16:1) | periplasm | - | fig_1355530_3_peg_1332_N203_03510 | -
Phospholipase A1 (phosphatidylglycerol, n-C18:0) (periplasm) | H2O + Phosphatidylglycerol (dioctadecanoyl, n-C18:0) → 2-Acyl-sn-glycero-3-phosphoglycerol (n-C18:0) + H+ + Octadecanoate (n-C18:0) | periplasm | - | fig_1355530_3_peg_1332_N203_03510 | -
Phospholipase A1 (phosphatidylglycerol, n-C18:1) (periplasm) | H2O + Phosphatidylglycerol (dioctadec-11-enoyl, n-C18:1) → 2-Acyl-sn-glycero-3-phosphoglycerol (n-C18:1) + H+ + Octadecenoate (n-C18:1) | periplasm | - | fig_1355530_3_peg_1332_N203_03510 | -
Phospholipase A2 (phosphatidate, n-C16:1) (periplasm) | H2O + 1,2-dihexadec-9-enoyl-sn-glycerol 3-phosphate → 1-hexadec-9-enoyl-sn-glycerol 3-phosphate + H+ + Hexadecenoate (n-C16:1) | periplasm | - | fig_1355530_3_peg_1332_N203_03510 | -

Subsystem: Glycerophospholipid metabolism